# Nucleotide metabolism - Azospira restricta
KEGG pathway ares01232
Organism: Azospira restricta (Prokaryotes > Bacteria > Betaproteobacteria > Azospira)
Genes are placed on KEGG's reference pathway by orthology. The organism may not use every step.
Class: Pathway map

[Deoxyribonucleotide biosynthesis, ADP/GDP/CDP/UDP => dATP/dGTP/dCTP/dUTP (module M00053, complete in this genome)]
1) ADP => dADP. dADP + Thioredoxin disulfide + H2O <=> Thioredoxin + ADP (R02017, EC 1.17.4.1). Catalysed by ribonucleoside-diphosphate reductase alpha chain: IWH25_15075, IWH25_15930; ribonucleoside-diphosphate reductase beta chain: IWH25_15085.
2) dADP <=> dATP. ATP + dADP <=> ADP + dATP (R01137, EC 2.7.4.6). Catalysed by nucleoside-diphosphate kinase: ndk (IWH25_14805).
3) New starting compound: GDP => dGDP. dGDP + Thioredoxin disulfide + H2O <=> GDP + Thioredoxin (R02019, EC 1.17.4.1). Catalysed by ribonucleoside-diphosphate reductase alpha chain: IWH25_15075, IWH25_15930; ribonucleoside-diphosphate reductase beta chain: IWH25_15085.
4) dGDP <=> dGTP. ATP + dGDP <=> ADP + dGTP (R01857, EC 2.7.4.6). Catalysed by nucleoside-diphosphate kinase: ndk.
5) New starting compound: CDP => dCDP. dCDP + Thioredoxin disulfide + H2O <=> Thioredoxin + CDP (R02024, EC 1.17.4.1). Catalysed by ribonucleoside-diphosphate reductase alpha chain: IWH25_15075, IWH25_15930; ribonucleoside-diphosphate reductase beta chain: IWH25_15085.
6) dCDP <=> dCTP. ATP + dCDP <=> ADP + dCTP (R02326, EC 2.7.4.6). Catalysed by nucleoside-diphosphate kinase: ndk.
7) New starting compound: UDP <=> dUDP. dUDP + Thioredoxin disulfide + H2O <=> Thioredoxin + UDP (R02018, EC 1.17.4.1). Catalysed by ribonucleoside-diphosphate reductase alpha chain: IWH25_15075, IWH25_15930; ribonucleoside-diphosphate reductase beta chain: IWH25_15085.
8) dUDP <=> dUTP. ATP + dUDP <=> ADP + dUTP (R02331, EC 2.7.4.6). Catalysed by nucleoside-diphosphate kinase: ndk.

[Pyrimidine deoxyribonucleotide biosynthesis, UDP => dTTP (module M00938, complete in this genome)]
1) UDP <=> dUDP. Reaction R02018 (IWH25_15075, IWH25_15930, IWH25_15085), as in step 7 of module M00053.
2) dUDP <=> dUTP. Reaction R02331 (ndk), as in step 8 of module M00053.
3) dUTP => dUMP. dUTP + H2O <=> dUMP + Diphosphate (R02100, EC 3.6.1.23). Catalysed by dUTP diphosphatase: dut (IWH25_17575).
4) dUMP => dTMP. dUMP + 5,10-Methylenetetrahydrofolate <=> Dihydrofolate + dTMP (R02101, EC 2.1.1.45). Catalysed by thymidylate synthase: IWH25_06900.
5) dTMP => dTDP. ATP + dTMP <=> ADP + dTDP (R02094, EC 2.7.4.9). Catalysed by dTMP kinase: IWH25_13510.
6) dTDP <=> dTTP. ATP + dTDP <=> ADP + dTTP (R02093, EC 2.7.4.6). Catalysed by nucleoside-diphosphate kinase: ndk.

[Guanine ribonucleotide biosynthesis, IMP => GDP,GTP (module M00050, complete in this genome)]
1) IMP => Xanthosine 5'-phosphate. IMP + NAD+ + H2O <=> Xanthosine 5'-phosphate + NADH + H+ (R01130, EC 1.1.1.205). Catalysed by IMP dehydrogenase: guaB (IWH25_13435).
2) Xanthosine 5'-phosphate => GMP. ATP + Xanthosine 5'-phosphate + Ammonia <=> AMP + Diphosphate + GMP (R01230, EC 6.3.5.2). Catalysed by GMP synthase (glutamine-hydrolysing): guaA (IWH25_13440). Alternatively: ATP + Xanthosine 5'-phosphate + L-Glutamine + H2O <=> AMP + Diphosphate + GMP + L-Glutamate (R01231, EC 6.3.5.2). Catalysed by GMP synthase (glutamine-hydrolysing): guaA.
3) GMP <=> GDP. ATP + GMP <=> ADP + GDP (R00332, EC 2.7.4.8). Catalysed by guanylate kinase: gmk (IWH25_04895).
4) GDP <=> GTP. ATP + GDP <=> ADP + GTP (R00330, EC 2.7.4.6). Catalysed by nucleoside-diphosphate kinase: ndk.

[Pyrimidine ribonucleotide biosynthesis, UMP => UDP/UTP,CDP/CTP (module M00052, complete in this genome)]
1) UMP <=> UDP. ATP + UMP <=> ADP + UDP (R00158, EC 2.7.4.22). Catalysed by uridylate kinase: IWH25_13125.
2) UDP <=> UTP. ATP + UDP <=> ADP + UTP (R00156, EC 2.7.4.6). Catalysed by nucleoside-diphosphate kinase: ndk.
3) UTP => CTP. ATP + UTP + Ammonia <=> ADP + Orthophosphate + CTP (R00571, EC 6.3.4.2). Catalysed by CTP synthase: IWH25_14435. Alternatively: ATP + UTP + L-Glutamine + H2O <=> ADP + Orthophosphate + CTP + L-Glutamate (R00573, EC 6.3.4.2). Catalysed by CTP synthase: IWH25_14435.
4) CTP <=> CDP. ATP + CDP <=> ADP + CTP (R00570, EC 2.7.4.6). Catalysed by nucleoside-diphosphate kinase: ndk.

[Adenine ribonucleotide biosynthesis, IMP => ADP,ATP (module M00049, complete in this genome)]
1) IMP => N6-(1,2-Dicarboxyethyl)-AMP. GTP + IMP + L-Aspartate <=> GDP + Orthophosphate + N6-(1,2-Dicarboxyethyl)-AMP (R01135, EC 6.3.4.4). Catalysed by adenylosuccinate synthase: IWH25_14730.
2) N6-(1,2-Dicarboxyethyl)-AMP => AMP. N6-(1,2-Dicarboxyethyl)-AMP <=> Fumarate + AMP (R01083, EC 4.3.2.2). Catalysed by adenylosuccinate lyase: purB (IWH25_08195).
3) AMP <=> ADP. ATP + AMP <=> 2 ADP (R00127, EC 2.7.4.3). Catalysed by adenylate kinase: adk (IWH25_08765).
4) ADP <=> ATP. ATP + NDP <=> ADP + Nucleoside triphosphate (R00331, EC 2.7.4.6). Catalysed by nucleoside-diphosphate kinase: ndk.

[Adenine ribonucleotide degradation, AMP => Urate (module M00958, partly present)]
1) AMP => IMP. Reaction R00181. No gene is listed for this step.
2) IMP => Inosine. IMP + H2O <=> Inosine + Orthophosphate (R01126, EC 3.1.3.5). Catalysed by 5'/3'-nucleotidase: surE (IWH25_10160).
3) From the substrate of step 1: AMP => Adenosine. AMP + H2O <=> Adenosine + Orthophosphate (R00183, EC 3.1.3.5). Catalysed by 5'/3'-nucleotidase: surE.
4) Adenosine => Inosine. Adenosine + H2O <=> Inosine + Ammonia (R01560, EC 3.5.4.4). Catalysed by purine-nucleoside/S-methyl-5'-thioadenosine phosphorylase / adenosine deaminase: pgeF (IWH25_12530).
5) Inosine <=> Hypoxanthine. Inosine + Orthophosphate <=> Hypoxanthine + alpha-D-Ribose 1-phosphate (R01863, EC 2.4.2.1). Catalysed by purine-nucleoside/S-methyl-5'-thioadenosine phosphorylase / adenosine deaminase: pgeF; purine/pyrimidine-nucleoside phosphorylase: IWH25_08830.
6) Hypoxanthine => Xanthine. Reaction R01768 or R01769. No gene is listed for this step.
7) Xanthine => Urate. Reaction R02103 or R02107. No gene is listed for this step.

[Guanine ribonucleotide degradation, GMP => Urate (module M00959, partly present)]
1) GMP => Guanosine. GMP + H2O <=> Guanosine + Orthophosphate (R01227, EC 3.1.3.5). Catalysed by 5'/3'-nucleotidase: surE.
2) Guanosine <=> Guanine. Guanosine + Orthophosphate <=> Guanine + alpha-D-Ribose 1-phosphate (R02147, EC 2.4.2.1). Catalysed by purine-nucleoside/S-methyl-5'-thioadenosine phosphorylase / adenosine deaminase: pgeF; purine/pyrimidine-nucleoside phosphorylase: IWH25_08830.
3) Guanine => Xanthine. Reaction R01676. No gene is listed for this step.
4) Xanthine => Urate. Reaction R02103 or R02107. No gene is listed for this step.

[Further reactions]
- Hypoxanthine => IMP. IMP + Diphosphate <=> Hypoxanthine + 5-Phospho-alpha-D-ribose 1-diphosphate (R01132, EC 2.4.2.8). Catalysed by hypoxanthine phosphoribosyltransferase: IWH25_13090.
- dGTP => Deoxyguanosine. dGTP + H2O <=> Deoxyguanosine + Triphosphate (R01856, EC 3.1.5.1). Catalysed by dGTPase: IWH25_05785.
- dGMP => Deoxyguanosine. dGMP + H2O <=> Deoxyguanosine + Orthophosphate (R01968, EC 3.1.3.5, 3.1.3.89). Catalysed by 5'/3'-nucleotidase: surE; 5'-nucleotidase: IWH25_10135.
- Guanine => GMP. GMP + Diphosphate <=> Guanine + 5-Phospho-alpha-D-ribose 1-diphosphate (R01229, EC 2.4.2.8). Catalysed by hypoxanthine phosphoribosyltransferase: IWH25_13090.
- dGMP <=> dGDP. ATP + dGMP <=> ADP + dGDP (R02090, EC 2.7.4.8). Catalysed by guanylate kinase: gmk.
- Uracil => UMP. UMP + Diphosphate <=> Uracil + 5-Phospho-alpha-D-ribose 1-diphosphate (R00966, EC 2.4.2.9). Catalysed by pyrimidine operon attenuation protein / uracil phosphoribosyltransferase: pyrR (IWH25_02425), IWH25_06305.
- UMP => Uridine. UMP + H2O <=> Uridine + Orthophosphate (R00963, EC 3.1.3.5). Catalysed by 5'/3'-nucleotidase: surE.
- Uridine <=> Uracil. Uridine + Orthophosphate <=> Uracil + alpha-D-Ribose 1-phosphate (R01876, EC 2.4.2.2). Catalysed by purine/pyrimidine-nucleoside phosphorylase: IWH25_08830.
- CMP => Cytidine. CMP + H2O <=> Cytidine + Orthophosphate (R00511, EC 3.1.3.5). Catalysed by 5'/3'-nucleotidase: surE.
- Cytidine <=> Cytosine. Cytidine + Orthophosphate <=> Cytosine + alpha-D-Ribose 1-phosphate (R02296, EC 2.4.2.2). Catalysed by purine/pyrimidine-nucleoside phosphorylase: IWH25_08830.
- dUMP => dUDP. ATP + dUMP <=> ADP + dUDP (R02098, EC 2.7.4.9). Catalysed by dTMP kinase: IWH25_13510.
- dUMP => Deoxyuridine. dUMP + H2O <=> Deoxyuridine + Orthophosphate (R02102, EC 3.1.3.5, 3.1.3.89). Catalysed by 5'/3'-nucleotidase: surE; 5'-nucleotidase: IWH25_10135.
- dCMP => Deoxycytidine. dCMP + H2O <=> Deoxycytidine + Orthophosphate (R01664, EC 3.1.3.5, 3.1.3.89). Catalysed by 5'/3'-nucleotidase: surE; 5'-nucleotidase: IWH25_10135.
- dCTP => dUTP. dCTP + H2O <=> dUTP + Ammonia (R02325, EC 3.5.4.13). Catalysed by dCTP deaminase: IWH25_00410.
- dTMP => Thymidine. dTMP + H2O <=> Thymidine + Orthophosphate (R01569, EC 3.1.3.5, 3.1.3.89). Catalysed by 5'/3'-nucleotidase: surE; 5'-nucleotidase: IWH25_10135.
- Thymidine <=> Thymine. Thymidine + Orthophosphate <=> Thymine + 2-Deoxy-D-ribose 1-phosphate (R01570, EC 2.4.2.2). Catalysed by purine/pyrimidine-nucleoside phosphorylase: IWH25_08830.
- dTTP => dTMP. dTTP + H2O <=> dTMP + Diphosphate (R11323, EC 3.6.1.-). Catalysed by nucleoside triphosphate pyrophosphatase: maf (IWH25_01800).
- Adenosine <=> AMP. ATP + Adenosine <=> ADP + AMP (R00185, EC 2.7.1.20). Catalysed by adenosine kinase: IWH25_01375.
- Adenosine <=> Adenine. Adenosine + Orthophosphate <=> Adenine + alpha-D-Ribose 1-phosphate (R01561, EC 2.4.2.1). Catalysed by purine-nucleoside/S-methyl-5'-thioadenosine phosphorylase / adenosine deaminase: pgeF; purine/pyrimidine-nucleoside phosphorylase: IWH25_08830.
- Xanthine => Xanthosine 5'-phosphate. Xanthosine 5'-phosphate + Diphosphate <=> Xanthine + 5-Phospho-alpha-D-ribose 1-diphosphate (R02142, EC 2.4.2.8). Catalysed by hypoxanthine phosphoribosyltransferase: IWH25_13090.
- Xanthosine 5'-phosphate => Xanthosine. Xanthosine 5'-phosphate + H2O <=> Xanthosine + Orthophosphate (R02719, EC 3.1.3.5). Catalysed by 5'/3'-nucleotidase: surE.
- Xanthosine <=> Xanthine. Xanthosine + Orthophosphate <=> Xanthine + alpha-D-Ribose 1-phosphate (R02297, EC 2.4.2.1). Catalysed by purine/pyrimidine-nucleoside phosphorylase: IWH25_08830.
- UTP => UMP. UTP + H2O <=> UMP + Diphosphate (R00662, EC 3.6.1.-). Catalysed by nucleoside triphosphate pyrophosphatase: maf.
- CTP => CMP. CTP + H2O <=> CMP + Diphosphate (R00515, EC 3.6.1.-). Catalysed by nucleoside triphosphate pyrophosphatase: maf.
- XTP => Xanthosine 5'-phosphate. XTP + H2O <=> Xanthosine 5'-phosphate + Diphosphate (R02720, EC 3.6.1.66). Catalysed by XTP/dITP diphosphohydrolase: rdgB (IWH25_04865).
- dIDP <=> dITP. ATP + dIDP <=> ADP + dITP (R03530, EC 2.7.4.6). Catalysed by nucleoside-diphosphate kinase: ndk.
- dITP => 2'-Deoxyinosine 5'-phosphate. dITP + H2O <=> 2'-Deoxyinosine 5'-phosphate + Diphosphate (R03531, EC 3.6.1.66). Catalysed by XTP/dITP diphosphohydrolase: rdgB.
- 2'-Deoxyinosine 5'-phosphate => Deoxyinosine. 2'-Deoxyinosine 5'-phosphate + H2O <=> Deoxyinosine + Orthophosphate (R12958, EC 3.1.3.5, 3.1.3.89). Catalysed by 5'/3'-nucleotidase: surE; 5'-nucleotidase: IWH25_10135.
- IDP <=> ITP. ATP + IDP <=> ADP + ITP (R00722, EC 2.7.4.6). Catalysed by nucleoside-diphosphate kinase: ndk.
- dAMP <=> dADP. ATP + dAMP <=> ADP + dADP (R01547, EC 2.7.4.3). Catalysed by adenylate kinase: adk.
- dAMP => Deoxyadenosine. dAMP + H2O <=> Deoxyadenosine + Orthophosphate (R02088, EC 3.1.3.5, 3.1.3.89). Catalysed by 5'/3'-nucleotidase: surE; 5'-nucleotidase: IWH25_10135.

[Modules complete in this genome]
- Adenine ribonucleotide biosynthesis, IMP => ADP,ATP (M00049)
- Guanine ribonucleotide biosynthesis, IMP => GDP,GTP (M00050)
- Pyrimidine ribonucleotide biosynthesis, UMP => UDP/UTP,CDP/CTP (M00052)
- Deoxyribonucleotide biosynthesis, ADP/GDP/CDP/UDP => dATP/dGTP/dCTP/dUTP (M00053)
- Pyrimidine deoxyribonucleotide biosynthesis, UDP => dTTP (M00938)
